One subsystem of SRR9275549.asm1 (Gibbons-Lab/2021_microbiome_course_data), a genome-scale metabolic model of an organism or community that the file does not name: 7 reactions and 7 genes.
The model file names no subsystems; reactions are grouped by the subsystem or pathway that their identifiers have in BiGG, VMH, KEGG or MetaCyc, so a group may be only a fragment of its pathway.

reaction | equation | compartment | EC | gene rule | PMID
Acyl CoA dehydrogenase  decanoyl CoA | Decanoyl CoA + NAD+ <-> Trans-Dec-2-enoyl-CoA + H+ + NADH | cytosol | 1.3.99.3 | k141_119_17 | -
Acyl CoA dehydrogenase  dodecanoyl CoA | Dodecanoyl CoA n C120CoA + NAD+ <-> H+ + NADH + Trans Dodec 2 enoyl CoA | cytosol | - | k141_119_17 | -
3 hydroxyacyl CoA dehydratase  3 hydroxydodecanoyl CoA | (S)-3-Hydroxydodecanoyl-CoA <-> H2O + Trans Dodec 2 enoyl CoA | cytosol | 4.2.1.17, 4.2.1.74 | k141_88_159 | -
Acyl-CoA dehydrogenase (hexadecanoyl-CoA) | NAD+ + Palmitoyl-CoA (n-C16:0CoA) <-> H+ + Trans-Hexadec-2-enoyl-CoA + NADH | cytosol | - | k141_119_17 | -
3 hydroxyacyl CoA dehydratase  3 hydroxybutanoyl CoA | S 3 Hydroxybutyryl CoA <-> Crotonoyl-CoA + H2O | cytosol | 4.2.1.150, 4.2.1.17, 4.2.1.55 | k141_88_159 | -
3 hydroxyacyl CoA dehydrogenase | 3-Hydroxy-2-methylpropanoate + NAD+ -> H+ + S Methylmalonate semialdehyde + NADH | cytosol | - | - | -
B-ketoacyl synthetase (n-C14:0) | Acetyl-CoA + 17 H+ + 6 Malonyl CoA + 12 NADPH -> 6 CO2 + 7 CoA + 5 H2O + 12 NADP+ + Tetradecanoate (n-C14:0) | cytosol | 2.3.1.41 | (k141_104_164 and k141_155_153 and k141_62_3 and k141_62_56) or (k141_104_164 and k141_114_90 and k141_155_153 and k141_62_3 and k141_62_56) | -

Genes: k141_119_17, k141_88_159, k141_104_164, k141_155_153, k141_62_3, k141_62_56, k141_114_90

Subsystem: Lipids